One subsystem of Published model iJR904, a genome-scale metabolic model of Escherichia coli str. K-12 substr. MG1655: 1 reaction and 1 gene.
The model file names no subsystems; reactions are grouped by the subsystem or pathway that their identifiers have in BiGG, VMH, KEGG or MetaCyc, so a group may be only a fragment of its pathway.

reaction | equation | compartment | EC | gene rule | PMID
Trans-aconitate methyltransferase | trans-Aconitate + S-Adenosyl-L-methionine -> E-3-carboxy-2-pentenedioate 6-methyl ester + S-Adenosyl-L-homocysteine | cytosol | 2.1.1.144 | tam | -

Subsystem: Alternate Carbon